Fatty acid elongation in Ehrlichia chaffeensis str. Wakulla
Subsystem of 1249656.3 (emmamglass/Bacterial_Pathogens_GENRE_Database), a genome-scale metabolic model of Ehrlichia chaffeensis str. Wakulla. It holds 13 reactions and 2 genes.
The model file names no subsystems; reactions are grouped by the subsystem or pathway that their identifiers have in BiGG, VMH, KEGG or MetaCyc, so a group may be only a fragment of its pathway.
Gene identifiers with a prefix, such as dex:HWD60_13890, appear to be sequence matches in KEGG and can belong to other species.

1. (3S)-3-Hydroxyacyl-CoA hydro-lyase, EC 4.2.1.-, 4.2.1.134, 4.2.1.17
   (S)-3-Hydroxyacyl-CoA <=> trans-2-Enoyl-CoA + H2O  (cytosol)
   Genes: dex:HWD60_13890

2. 3-Hydroxyacyl-Coa Dehydrogenase (C16:0), EC 1.1.1.211, 1.1.1.35
   3-Oxopalmitoyl-CoA + NADH + H+ <=> NAD + (S)-3-Hydroxyhexadecanoyl-CoA  (cytosol)
   Genes: ech:ECH_0585

3. Enoyl-Coa Hydratase (C16:0), EC 4.2.1.17, 4.2.1.74
   (S)-3-Hydroxyhexadecanoyl-CoA <=> (2E)-Hexadecenoyl-CoA + H2O  (cytosol)
   Genes: dex:HWD60_13890

4. 3-Hydroxyacyl-Coa Dehydrogenase (C8:0), EC 1.1.1.211, 1.1.1.35
   3-Oxooctanoyl-CoA + NADH + H+ <=> NAD + (S)-Hydroxyoctanoyl-CoA  (cytosol)
   Genes: ech:ECH_0585

5. Enoyl-Coa Hydratase (C8:0), EC 4.2.1.17, 4.2.1.74
   (S)-Hydroxyoctanoyl-CoA <=> (2E)-Octenoyl-CoA + H2O  (cytosol)
   Genes: dex:HWD60_13890

6. 3-Hydroxyacyl-Coa Dehydrogenase (C10:0), EC 1.1.1.211, 1.1.1.35
   3-Oxodecanoyl-CoA + NADH + H+ <=> NAD + (S)-Hydroxydecanoyl-CoA  (cytosol)
   Genes: ech:ECH_0585

7. Enoyl-Coa Hydratase (C10:0), EC 4.2.1.17, 4.2.1.74
   (S)-Hydroxydecanoyl-CoA <=> (2E)-Decenoyl-CoA + H2O  (cytosol)
   Genes: dex:HWD60_13890

8. 3-Hydroxyacyl-Coa Dehydrogenase (C12:0), EC 1.1.1.211, 1.1.1.35
   3-Oxododecanoyl-CoA + NADH + H+ <=> NAD + (S)-3-Hydroxydodecanoyl-CoA  (cytosol)
   Genes: ech:ECH_0585

9. Enoyl-Coa Hydratase (C12:0), EC 4.2.1.17, 4.2.1.74
   (S)-3-Hydroxydodecanoyl-CoA <=> (2E)-Dodecenoyl-CoA + H2O  (cytosol)
   Genes: dex:HWD60_13890

10. 3-Hydroxyacyl-Coa Dehydrogenase (C6:0), EC 1.1.1.211, 1.1.1.35
   3-Oxohexanoyl-CoA + NADH + H+ <=> NAD + (S)-Hydroxyhexanoyl-CoA  (cytosol)
   Genes: ech:ECH_0585

11. Enoyl-Coa Hydratase (C6:0), EC 4.2.1.-, 4.2.1.17, 4.2.1.74
   (S)-Hydroxyhexanoyl-CoA <=> (2E)-Hexenoyl-CoA + H2O  (cytosol)
   Genes: dex:HWD60_13890

12. 3-Hydroxyacyl-Coa Dehydrogenase (C14:0), EC 1.1.1.211, 1.1.1.35
   3-Oxotetradecanoyl-CoA + NADH + H+ <=> NAD + (S)-3-Hydroxytetradecanoyl-CoA  (cytosol)
   Genes: ech:ECH_0585

13. Enoyl-Coa Hydratase (C14:0), EC 4.2.1.17, 4.2.1.74
   (S)-3-Hydroxytetradecanoyl-CoA <=> (2E)-Tetradecenoyl-CoA + H2O  (cytosol)
   Genes: dex:HWD60_13890

Genes: dex:HWD60_13890, ech:ECH_0585